Transport, mitochondrial in Homo sapiens (part 2 of 3)
Subsystem of recon3d_qflux_pre190612 (kemplab/FBA-pipeline), a genome-scale metabolic model of Homo sapiens. It holds 530 reactions and 61 genes.

- Succinate [cytosol] + Sulfate [mitochondrion] <=> Sulfate [cytosol] + Succinate [mitochondrion]. Mitochondrial Carrier (Mc) Tcdb:2.A.29.2.2, encoded by SLC25A10.
- (S)-Malate [cytosol] + Sulfate [mitochondrion] <=> (S)-Malate [mitochondrion] + Sulfate [cytosol]. Malate:Sulfate Antiport, Mitochondrial, encoded by SLC25A10.
- Citrate [cytosol] + (S)-Malate [mitochondrion] <=> Citrate [mitochondrion] + (S)-Malate [cytosol]. Citrate Transport, Mitochondrial, encoded by SLC25A1. antiport with malate IF
- Citrate [cytosol] + Phosphoenolpyruvate [mitochondrion] <=> Phosphoenolpyruvate [cytosol] + Citrate [mitochondrion]. Citrate Transport, Mitochondrial, encoded by SLC25A1. antiport with PEP IF
- Citrate [cytosol] + Succinate [mitochondrion] <=> Citrate [mitochondrion] + Succinate [cytosol]. Mitochondrial Carrier (Mc) Tcdb:2.A.29.7.2, encoded by SLC25A1.
- Citrate [cytosol] + Isocitric Acid [mitochondrion] <=> Citrate [mitochondrion] + Isocitric Acid [cytosol]. Mitochondrial Carrier (Mc) Tcdb:2.A.29.7.2, encoded by SLC25A1.
- Citrate [mitochondrion] + Oxalate [cytosol] <=> Citrate [cytosol] + Oxalate [mitochondrion]. Mitochondrial Carrier (Mc) Tcdb:2.A.29.7.2, encoded by SLC25A1.
- H+ [cytosol] + 2-Oxoglutarate [mitochondrion] + Citrate [cytosol] => H+ [mitochondrion] + 2-Oxoglutarate [cytosol] + Citrate [mitochondrion]. Mitochondrial Carrier (Mc) Tcdb:2.A.29.7.2, encoded by SLC25A1.
- 2-Oxoglutarate [cytosol] + Orthophosphate [mitochondrion] => Orthophosphate [cytosol] + 2-Oxoglutarate [mitochondrion]. Mitochondrial Carrier (Mc) Tcdb:2.A.29.2.7, encoded by SLC25A10.
- H+ [cytosol] + 2-Oxoglutarate [mitochondrion] + Isocitric Acid [cytosol] => H+ [mitochondrion] + 2-Oxoglutarate [cytosol] + Isocitric Acid [mitochondrion]. Mitochondrial Carrier (Mc) Tcdb:2.A.29.7.2, encoded by SLC25A1.
- 2-Oxoglutarate [mitochondrion] + Reduced Glutathione [cytosol] <=> 2-Oxoglutarate [cytosol] + Reduced Glutathione [mitochondrion]. Mitochondrial Carrier (Mc) Tcdb:2.A.29.2.1, encoded by SLC25A11.
- Orthophosphate [mitochondrion] + Reduced Glutathione [cytosol] <=> Orthophosphate [cytosol] + Reduced Glutathione [mitochondrion]. Mitochondrial Carrier (Mc) Tcdb:2.A.29.2.7, encoded by SLC25A10.
- Isocitric Acid [mitochondrion] + (S)-Malate [cytosol] <=> (S)-Malate [mitochondrion] + Isocitric Acid [cytosol]. Mitochondrial Carrier (Mc) Tcdb:2.A.29.7.2, encoded by SLC25A1.
- Isocitric Acid [mitochondrion] + Succinate [cytosol] <=> Isocitric Acid [cytosol] + Succinate [mitochondrion]. Mitochondrial Carrier (Mc) Tcdb:2.A.29.7.2, encoded by SLC25A1.
- Isocitric Acid [mitochondrion] + Oxalate [cytosol] <=> Isocitric Acid [cytosol] + Oxalate [mitochondrion]. Mitochondrial Carrier (Mc) Tcdb:2.A.29.7.2, encoded by SLC25A1.
- H+ [cytosol] + Isocitric Acid [cytosol] + Succinate [mitochondrion] => H+ [mitochondrion] + Isocitric Acid [mitochondrion] + Succinate [cytosol]. Mitochondrial Carrier (Mc) Tcdb:2.A.29.7.2, encoded by SLC25A1.
- Phosphoenolpyruvate [cytosol] + Isocitric Acid [mitochondrion] => Phosphoenolpyruvate [mitochondrion] + Isocitric Acid [cytosol]. Mitochondrial Carrier (Mc) Tcdb:2.A.29.7.2, encoded by SLC25A1.
- H+ [cytosol] + (S)-Malate [mitochondrion] + Isocitric Acid [cytosol] => H+ [mitochondrion] + Isocitric Acid [mitochondrion] + (S)-Malate [cytosol]. Mitochondrial Carrier (Mc) Tcdb:2.A.29.7.2, encoded by SLC25A1.
- Sulfite [mitochondrion] + (S)-Malate [cytosol] <=> Sulfite [cytosol] + (S)-Malate [mitochondrion]. Malate:Sulfite Antiport, Mitochondrial, encoded by SLC25A10.
- Orthophosphate [mitochondrion] + (S)-Malate [cytosol] <=> Orthophosphate [cytosol] + (S)-Malate [mitochondrion]. Malate Transport, Mitochondrial, encoded by SLC25A10.
- (S)-Malate [cytosol] + Thiosulfate [mitochondrion] <=> (S)-Malate [mitochondrion] + Thiosulfate [cytosol]. Malate:Thiosulfate Antiport, Mitochondrial, encoded by SLC25A10.
- H+ [cytosol] + (S)-Malate [mitochondrion] + Cis-Aconitate [cytosol] => H+ [mitochondrion] + (S)-Malate [cytosol] + Cis-Aconitate [mitochondrion]. Mitochondrial Carrier (Mc) Tcdb:2.A.29.7.2, encoded by SLC25A1.
- Oxaloacetate [cytosol] + (S)-Malate [mitochondrion] <=> (S)-Malate [cytosol] + Oxaloacetate [mitochondrion]. Transport of Malate via Oxal Acetate Antiport, Mitochondrial, no gene assigned. taken from adipocyte model
- H+ [cytosol] + Citrate [cytosol] + (S)-Malate [mitochondrion] => H+ [mitochondrion] + Citrate [mitochondrion] + (S)-Malate [cytosol]. HMR 4964, encoded by SLC25A1.
- Citrate [mitochondrion] => Citrate [cytosol]. Citratetransporter,mitochondrial, no gene assigned.
- H+ [cytosol] + Citrate [cytosol] + Succinate [mitochondrion] => H+ [mitochondrion] + Citrate [mitochondrion] + Succinate [cytosol]. Mitochondrial Carrier (Mc) Tcdb:2.A.29.7.2, encoded by SLC25A1.
- Sulfite [mitochondrion] + Succinate [cytosol] <=> Sulfite [cytosol] + Succinate [mitochondrion]. Mitochondrial Carrier (Mc) Tcdb:2.A.29.2.2, encoded by SLC25A10.
- Sulfite [mitochondrion] + Malonate [cytosol] <=> Sulfite [cytosol] + Malonate [mitochondrion]. Mitochondrial Carrier (Mc) Tcdb:2.A.29.2.2, encoded by SLC25A10.
- Orthophosphate [mitochondrion] + Malonate [cytosol] <=> Orthophosphate [cytosol] + Malonate [mitochondrion]. Mitochondrial Carrier (Mc) Tcdb:2.A.29.2.2, encoded by SLC25A10.
- Sulfate [mitochondrion] + Malonate [cytosol] <=> Sulfate [cytosol] + Malonate [mitochondrion]. Mitochondrial Carrier (Mc) Tcdb:2.A.29.2.2, encoded by SLC25A10.
- H+ [cytosol] + Citrate [cytosol] + Oxalate [mitochondrion] => H+ [mitochondrion] + Citrate [mitochondrion] + Oxalate [cytosol]. Mitochondrial Carrier (Mc) Tcdb:2.A.29.7.2, encoded by SLC25A1.
- Orthophosphate [mitochondrion] + Oxalate [cytosol] <=> Orthophosphate [cytosol] + Oxalate [mitochondrion]. Mitochondrial Carrier (Mc) Tcdb:2.A.29.2.7, encoded by SLC25A10.
- H+ [cytosol] + Isocitric Acid [cytosol] + Oxalate [mitochondrion] => H+ [mitochondrion] + Isocitric Acid [mitochondrion] + Oxalate [cytosol]. Mitochondrial Carrier (Mc) Tcdb:2.A.29.7.2, encoded by SLC25A1.
- H+ [cytosol] + Cis-Aconitate [cytosol] + Oxalate [mitochondrion] => H+ [mitochondrion] + Oxalate [cytosol] + Cis-Aconitate [mitochondrion]. Mitochondrial Carrier (Mc) Tcdb:2.A.29.7.2, encoded by SLC25A1.
- L-Glutamine [cytosol] => L-Glutamine [mitochondrion]. L-Glutamine Transport via Electroneutral Transporter, no gene assigned. TV (6/7/2005) Study in rat liver (Soboll, 1991)
- Glyoxylate [cytosol] <=> Glyoxylate [mitochondrion]. Glyoxylate Transport, Mitochondrial, no gene assigned.
- Glycine Betaine [mitochondrion] <=> Glycine Betaine [cytosol]. Glycine Betaine Transport via Diffusion (Mitochondria to Cytosol), no gene assigned.
- Glycerol [cytosol] <=> Glycerol [mitochondrion]. Transport of Glycerol, no gene assigned.
- Glycine [cytosol] <=> Glycine [mitochondrion]. Transport of Glycine, Passive, Mitochondrial, no gene assigned. TDV Biochim Biophys Acta. 1980 Jun 6;598(3):588-94
- Guanosine [cytosol] <=> Guanosine [mitochondrion]. Guanosine Faciliated Transport in Mitochondria, encoded by SLC29A1.
- Hydrogen Peroxide [cytosol] => Hydrogen Peroxide [mitochondrion]. Hydrogen Peroxide Mitochondrial Transport, no gene assigned.
- H2O [cytosol] <=> H2O [mitochondrion]. H2O Transport, Mitochondrial, encoded by AQP8.
- Hydroxymethylglutaryl Coenzyme A [cytosol] <=> Hydroxymethylglutaryl Coenzyme A [mitochondrion]. Hydroxymethylglutaryl Coenzyme A Reversible Mitochondrial Transport, no gene assigned.
- L-Isoleucine [cytosol] <=> L-Isoleucine [mitochondrion]. Transport of Isoleucine, Mitochondrial, no gene assigned.
- Inosine [cytosol] <=> Inosine [mitochondrion]. Transport of Inosine, Faciliated, Mitochondrial, encoded by SLC29A1.
- L-Leucine [cytosol] <=> L-Leucine [mitochondrion]. Transport of L-Leucine, Mitochondrial, no gene assigned.
- (S)-Lactate [cytosol] => (S)-Lactate [mitochondrion]. Transport of L-Lactate via Diffusion, Mitochondrial, encoded by AQP9.
- H+ [cytosol] + (S)-Lactate [cytosol] => H+ [mitochondrion] + (S)-Lactate [mitochondrion]. Transport of L-Lactate, Mitochondrial, encoded by SLC16A1.
- N-Acetyl-L-Aspartate [mitochondrion] => N-Acetyl-L-Aspartate [cytosol]. N-Acetyl-L-Aspartate Transport (Mitochondria to Cytosol), no gene assigned.
- Superoxide [cytosol] <=> Superoxide [mitochondrion]. Transport of peroxide Anion via Diffusion, Mitochondrial, no gene assigned.
- Oxygen [cytosol] <=> Oxygen [mitochondrion]. Transport of Oxygen, (Diffusion), no gene assigned.
- Octanoyl Coenzyme A (N-C8:0 Coenzyme A) [cytosol] => Octanoyl Coenzyme A (N-C8:0 Coenzyme A) [mitochondrion]. Octanoyl Coenzyme A Transport, Diffusion, no gene assigned.
- H2O [cytosol] + ATP [cytosol] + Phosphatidylcholine [mitochondrion] => H+ [cytosol] + ADP [cytosol] + Orthophosphate [cytosol] + Phosphatidylcholine [cytosol]. Phosphatidylcholine Flippase, encoded by ATP10A. PMID 10856717. See PMID: 10856717 - FLOPPASE activity no detailed data on which compartment ATP hydrolysis occurs, so for the time being assumed to be cytosolic NJ
- Phosphatidylethanolamine [cytosol] <=> Phosphatidylethanolamine [mitochondrion]. Phosphatidylethanolamine Scramblase, no gene assigned.
- H2O [cytosol] + ATP [cytosol] + Phosphatidylethanolamine [cytosol] => H+ [cytosol] + ADP [cytosol] + Orthophosphate [cytosol] + Phosphatidylethanolamine [mitochondrion]. Phosphatidylethanolamine Flippase, encoded by (ATP8A1) or (ATP10A). PMID 10856717. See PMID: 10856717 - flippase activity no detailed data on which compartment ATP hydrolysis occurs, so for the time being assumed to be cytosolic NJ
- Protoheme [mitochondrion] <=> Protoheme [cytosol]. Transport of Heme, no gene assigned. TDV changed name to"tm" to indicate mitochondrial transport NCD
- Propionate [cytosol] => Propionate [mitochondrion]. Propionate Transport, Diffusion, no gene assigned. TDV Short-chain fatty acid can diffuse through mitochondrial membrane
- Pregnenolone [cytosol] <=> Pregnenolone [mitochondrion]. Transport of Pregnenolone, Mitochondrial, no gene assigned. unknown mechanism NJ
- L-Proline [cytosol] => L-Proline [mitochondrion]. Transport of L-Proline, Mitochondrial, no gene assigned.
- L-Glutamate [mitochondrion] + L-Proline [cytosol] <=> L-Glutamate [cytosol] + L-Proline [mitochondrion]. Facilitated Diffusion, no gene assigned.
- H+ [cytosol] + L-Glutamate [cytosol] + L-Aspartate [mitochondrion] => H+ [mitochondrion] + L-Glutamate [mitochondrion] + L-Aspartate [cytosol]. Aspartate-Glutamate Mitochondrial Shuttle, encoded by (SLC25A13) or (SLC25A12).
- 3-Sulfino-L-Alanine [mitochondrion] + L-Aspartate [cytosol] <=> 3-Sulfino-L-Alanine [cytosol] + L-Aspartate [mitochondrion]. Cysteinesulfinate-Aspartate Mitochondrial Shuttle, encoded by (SLC25A13) or (SLC25A12). PMID 486467.
- H+ [cytosol] + L-Glutamate [cytosol] <=> H+ [mitochondrion] + L-Glutamate [mitochondrion]. L-Glutamate Reversible Transport via Proton Symport, Mitochondrial, encoded by (SLC25A13) or (SLC25A22) or (SLC25A18) or (SLC25A12).
- H+ [cytosol] + L-Glutamate [cytosol] + 3-Sulfino-L-Alanine [mitochondrion] => H+ [mitochondrion] + L-Glutamate [mitochondrion] + 3-Sulfino-L-Alanine [cytosol]. HMR 3864, encoded by (SLC25A13) or (SLC25A12).
- H2O [cytosol] + ATP [cytosol] + Phosphatidylserine [cytosol] => H+ [cytosol] + ADP [cytosol] + Orthophosphate [cytosol] + Phosphatidylserine [mitochondrion]. Phosphatidylserine Flippase, encoded by (ATP8A1) or (ATP10A). PMID 10856717. See PMID: 10856717 - flippase activity no detailed data on which compartment ATP hydrolysis occurs, so for the time being assumed to be cytosolic NJ
- Pyridoxamine 5-Phosphate [cytosol] <=> Pyridoxamine 5-Phosphate [mitochondrion]. Pyridoxamine 5'-Phosphate Transport via Diffusion, Mitochondrial, no gene assigned.
- Pyridoxal 5-Phosphate [cytosol] <=> Pyridoxal 5-Phosphate [mitochondrion]. Pyridoxal 5'-Phosphate Transport via Diffusion, Mitochondrial, no gene assigned.
- H+ [cytosol] + Pyruvate [cytosol] <=> H+ [mitochondrion] + Pyruvate [mitochondrion]. Pyruvate Mitochondrial Transport via Proton Symport, encoded by SLC16A1. IF changed name from "tm" to "t2m" - NCD
- Sarcosine [cytosol] => Sarcosine [mitochondrion]. Transport of Sarcosine, Mitochondrial, no gene assigned.
- Thiocyanate [mitochondrion] => Thiocyanate [cytosol]. Thiocyanate Transport via Diffusion, Mitochondrial, no gene assigned. PMID 6351723. thiocyanate is found excreted in urine (PMID: 6351723)  MM
- 5,6,7,8-Tetrahydrofolate [cytosol] <=> 5,6,7,8-Tetrahydrofolate [mitochondrion]. 5, 6, 7, 8-Tetrahydrofolate Transport, Diffusion, Mitochondrial, no gene assigned.
- H2O [mitochondrion] + Thiamin Monophosphate [cytosol] <=> H2O [cytosol] + Thiamin Monophosphate [mitochondrion]. Thiamine Monophosphate Transport, Mitochondrial, no gene assigned.
- H+ [cytosol] + Thiamin [cytosol] => H+ [mitochondrion] + Thiamin [mitochondrion]. Thiamine Transport in via Proton Symport, Mitochondrial, no gene assigned.
- Thymidine [cytosol] <=> Thymidine [mitochondrion]. Thymd Transport, encoded by SLC29A1.
- Uridine [cytosol] <=> Uridine [mitochondrion]. Uridine Faciliated Transport in Mitochondria, encoded by SLC29A1.
- L-Valine [cytosol] <=> L-Valine [mitochondrion]. Valine Reversible Mitochondrial Transport, no gene assigned.
- Vitamin D2 [mitochondrion] <=> Vitamin D2 [cytosol]. Vitamin D2 Transport from Mitochondria, no gene assigned. I am not sure how vitamin D3 is transported in cytosol based on Vitamins, G.F.M. Ball,2004, Blackwell publishing, 1st ed (book) pg.193 IT
- 27-Hydroxycholesterol [endoplasmic reticulum] <=> 27-Hydroxycholesterol [mitochondrion]. 27 Hydroxy Cholesterol Transport, no gene assigned. unknown mechanism NJ
- 27-Hydroxycholesterol [mitochondrion] <=> 27-Hydroxycholesterol [cytosol]. Transport of 26-Hydroxycholesterol, Intracellular, no gene assigned. no evidence for such reaction, diffusion is assumed.
- 5Beta-Cholestane-3Alpha,7Alpha-Diol [cytosol] <=> 5Beta-Cholestane-3Alpha,7Alpha-Diol [mitochondrion]. Lipid, Flip-Flop Intracellular Transport, no gene assigned. PMID 12840657. cholesterol precursor, transport by "diffusion" -> actually beleived to be flip-flop mechanism (PMID: 12840657). NJ
- 5Beta-Cholestane-3Alpha,7Alpha,12Alpha-Triol [cytosol] <=> 5Beta-Cholestane-3Alpha,7Alpha,12Alpha-Triol [mitochondrion]. Lipid, Flip-Flop Intracellular Transport, no gene assigned. PMID 12840657. cholesterol precursor, transport by "diffusion" -> actually beleived to be flip-flop mechanism (PMID: 12840657). NJ
- GTP [cytosol] + GDP [mitochondrion] <=> GDP [cytosol] + GTP [mitochondrion]. Mitochondrial Carrier (Mc) Tcdb:2.A.29.21.1, encoded by SLC25A6.
- Ammonium [cytosol] <=> Ammonium [mitochondrion]. Free Diffusion, no gene assigned.
- Putrescine [mitochondrion] <=> Putrescine [cytosol]. Active Transport, no gene assigned.
- Thymine [cytosol] => Thymine [mitochondrion]. Postulated Transport Reaction, no gene assigned.
- 3-Phospho-D-Glycerate [mitochondrion] => 3-Phospho-D-Glycerate [cytosol]. Postulated Transport Reaction, no gene assigned.
- Bicarbonate [cytosol] <=> Bicarbonate [mitochondrion]. Free Diffusion, no gene assigned.
- Dgmp [mitochondrion] => Dgmp [cytosol]. Facilitated Diffusion, no gene assigned.
- Folate [cytosol] => Folate [mitochondrion]. Facilitated Diffusion, no gene assigned.
- Pantetheine [mitochondrion] <=> Pantetheine [cytosol]. Facilitated Diffusion, no gene assigned.
- 5,6-Dihydrothymine [mitochondrion] => 5,6-Dihydrothymine [cytosol]. Facilitated Diffusion, no gene assigned.
- 5Beta-Cholestane-3Alpha,7Alpha,26-Triol [mitochondrion] <=> 5Beta-Cholestane-3Alpha,7Alpha,26-Triol [cytosol]. Postulated Transport Reaction, no gene assigned.
- 3Alpha,7Alpha-Dihydroxy-5Beta-Cholest-24-Enoyl Coenzyme A [mitochondrion] <=> 3Alpha,7Alpha-Dihydroxy-5Beta-Cholest-24-Enoyl Coenzyme A [cytosol]. Postulated Transport Reaction, no gene assigned.
- L-Tyrosine [cytosol] => L-Tyrosine [mitochondrion]. Vesicular Transport, no gene assigned.
- H+ [cytosol] + L-Tyrosine [cytosol] <=> H+ [mitochondrion] + L-Tyrosine [mitochondrion]. HMR_5099, no gene assigned.
- Deoxythymidine-5'-Phosphate [cytosol] <=> Deoxythymidine-5'-Phosphate [mitochondrion]. Facilitated Diffusion, no gene assigned.
- 2 H2O + 4Alpha-Methylzymosterol => 6 H+ + CO2 + Zymosterol in the endoplasmic reticulum. Biosynthesis of Steroids Enzyme Catalyzed, no gene assigned.
- Propanoyl Coenzyme A [cytosol] <=> Propanoyl Coenzyme A [mitochondrion]. Postulated Transport Reaction, no gene assigned.
- L-Alanine [cytosol] => L-Alanine [mitochondrion]. Transport Reaction, no gene assigned.
- L-Serine [cytosol] => L-Serine [mitochondrion]. Transport Reaction, no gene assigned.
- L-Methionine [cytosol] => L-Methionine [mitochondrion]. Transport Reaction, no gene assigned.
- L-Cysteine [cytosol] => L-Cysteine [mitochondrion]. Transport Reaction, no gene assigned.
- L-Threonine [cytosol] => L-Threonine [mitochondrion]. Transport Reaction, no gene assigned.
- Reduced Thioredoxin [cytosol] => Reduced Thioredoxin [mitochondrion]. Active Transport, no gene assigned.
- H+ [cytosol] + Reduced Thioredoxin [cytosol] <=> H+ [mitochondrion] + Reduced Thioredoxin [mitochondrion]. HMR_6618, no gene assigned.
- Octadecenoyl Coenzyme A (N-C18:1 Coenzyme A) [cytosol] <=> Octadecenoyl Coenzyme A (N-C18:1 Coenzyme A) [mitochondrion]. Postulated Transport Reaction, no gene assigned.
- Palmitoleyl Coenzyme A [cytosol] <=> Palmitoleyl Coenzyme A [mitochondrion]. Postulated Transport Reaction, no gene assigned.
- L-2-Aminoadipate [mitochondrion] + L-Allysine [cytosol] <=> L-2-Aminoadipate [cytosol] + L-Allysine [mitochondrion]. Postulated Transport Reaction, no gene assigned.
- D-3-Amino-Isobutanoate [cytosol] <=> D-3-Amino-Isobutanoate [mitochondrion]. Transport of 3Aib_D into Mitochondria, no gene assigned.
- Deoxyadenosine Triphosphate [cytosol] => Deoxyadenosine Triphosphate [mitochondrion]. Transport of dATP into Mitochondria, no gene assigned.
- Deoxycytidine-5'-Triphosphate [cytosol] => Deoxycytidine-5'-Triphosphate [mitochondrion]. Transport of dCTP into Mitochondria, no gene assigned.
- Deoxyguanosine-5'-Triphosphate [cytosol] => Deoxyguanosine-5'-Triphosphate [mitochondrion]. Transport of dGTP into Mitochondria, no gene assigned.
- Dihydroxyacetone Phosphate [mitochondrion] => Dihydroxyacetone Phosphate [cytosol]. Transport of Dihydroxyacetone Phosphate into Cytosol, no gene assigned.
- Deoxythymidine-5'-Triphosphate [cytosol] => Deoxythymidine-5'-Triphosphate [mitochondrion]. Transport of dTTP into Mitochondria, no gene assigned.
- FAD [cytosol] <=> FAD [mitochondrion]. Transport of FAD into Mitochondria, no gene assigned.
- L-Glutamate 5-Semialdehyde [mitochondrion] <=> L-Glutamate 5-Semialdehyde [cytosol]. Glutamate Semi-Aldehyde Transport, Mitochondrial, no gene assigned. added during gap filling. No evidence found for such a reaction.
- NAD+ [cytosol] <=> NAD+ [mitochondrion]. Transport of NAD into Mitochondria, no gene assigned.
- Diphosphate [cytosol] <=> Diphosphate [mitochondrion]. Diphopshate Transporter, Mitochondrial, no gene assigned. added during gap-filling.
- Ubiquinol-10 [mitochondrion] <=> Ubiquinol-10 [cytosol]. Transport of Ubiquinol into Cytosol, no gene assigned.
- Ubiquinone-10 [cytosol] <=> Ubiquinone-10 [mitochondrion]. Transport of Ubiquinone into Mitochondria, no gene assigned.
- Acetyl-Glycine [mitochondrion] <=> Acetyl-Glycine [cytosol]. Intra-Cellular Transport of Acetyl-Glycine, no gene assigned. diffusion of acetylglycine for secretion into blood
- Acetyl-Threonine [mitochondrion] <=> Acetyl-Threonine [cytosol]. Intra-Cellular Transport of Acetyl-Threonine, no gene assigned. diffusion of acetyl-threonine for secretion into blood
- N-Acetylmethionine [cytosol] <=> N-Acetylmethionine [mitochondrion]. Transport of N-Acetylmethionine, Intracellular, no gene assigned. Transport of N-acetylaspartate via murine sodium/dicarboxylate cotransporter NaDC3 and expression of this transporter and aspartoacylase II in ocular tissues in mouse. IT: I changed the intracellular transport to diffusion only as Na1[m] does not exist yet in the model
- Prostaglandin-A2 [mitochondrion] <=> Prostaglandin-A2 [cytosol]. Transport of Prostaglandin A2, Intracellular, no gene assigned. no evidence for such reaction,diffusion is assumed.
- L-Saccharopinate [cytosol] <=> L-Saccharopinate [mitochondrion]. Transport of L-Saccharopinate, Intracellular, no gene assigned. no evidence for such reaction,diffusion is assumed.
- Acetyl Isoleucine (Chemspider Id: 9964364) [mitochondrion] <=> Acetyl Isoleucine (Chemspider Id: 9964364) [cytosol]. Transport of Acetyl Isoleucine, Intracellular, no gene assigned. no evidence for such reaction, diffusion is assumed.
- N-Acetylleucine [mitochondrion] <=> N-Acetylleucine [cytosol]. Transport of Acetyl Leucine, Intracellular, no gene assigned. no evidence for such reaction, diffusion is assumed.
- Acetylhomoserine [mitochondrion] <=> Acetylhomoserine [cytosol]. Transport of Acetyl Homoserine, Intracellular, no gene assigned. no evidence for such reaction, diffusion is assumed.
- Glycolate [mitochondrion] <=> Glycolate [cytosol]. Transport of Glycolate, Mitochondrial, no gene assigned. Glycolic acid (or hydroxyacetic acid) is the smallest alpha-hydroxy acid (AHA). In its pure form, glycolic acid is a colorless crystalline solid. Due to its excellent capability to penetrate skin, glycolic acid finds applications in skin care products, most often as a chemical peel. Glycolic acid is also used for tattoo removal.
- N-Benzoylglycinate [mitochondrion] <=> N-Benzoylglycinate [cytosol]. Intracellular Transport for Benzoyl-Glycine, no gene assigned. No evidence found for such reaction, added for resolving deadend
- Phenylacetylglycine [mitochondrion] <=> Phenylacetylglycine [cytosol]. Transport of Phenylacetylglycine, Mitochondrial, no gene assigned. No evidence found for such reaction, added for resolving deadend
- Hexanoate (N-C6:0) [mitochondrion] <=> Hexanoate (N-C6:0) [cytosol]. Transport of Hexanoate (N-C6:0), Mitochondrial, no gene assigned. No evidence found for such reaction, added for resolving deadend
- Phenylacetaldehyde [cytosol] <=> Phenylacetaldehyde [mitochondrion]. Intracellular Transport of Pacald, no gene assigned. No evidence found for such reaction, added for resolving deadend
- H+ [cytosol] + Phenylacetaldehyde [cytosol] <=> H+ [mitochondrion] + Phenylacetaldehyde [mitochondrion]. HMR_4684, no gene assigned.
- Benzoate [cytosol] <=> Benzoate [mitochondrion]. Intracellular Transport of Benzoate, no gene assigned. No evidence found for such reaction, added for resolving deadend
- Phosphatidate [cytosol] <=> Phosphatidate [mitochondrion]. Transport of Phosphatidate, Mitochondrial, no gene assigned. taken from adipocyte model
- 5,10-Methylenetetrahydrofolate [cytosol] <=> 5,10-Methylenetetrahydrofolate [mitochondrion]. Transport of 5,10-Methylenetetrahydrofolate, Mitochondrial, no gene assigned. taken from adipocyte model
- 2-Methyl-3-Oxopropanoate [cytosol] => 2-Methyl-3-Oxopropanoate [mitochondrion]. Transport of 2-Methyl-3-Oxopropanoate, Mitochondrial, no gene assigned. taken from adipocyte model
- Methylmalonate [mitochondrion] <=> Methylmalonate [cytosol]. Transport of Methylmalonate, Mitochondrial, no gene assigned. taken from adipocyte model
- H+ [cytosol] + 3-(4-Hydroxyphenyl)Lactate [cytosol] <=> H+ [mitochondrion] + 3-(4-Hydroxyphenyl)Lactate [mitochondrion]. Transport of 3-(4-Hydroxyphenyl)Lactate, Mitochondrial, no gene assigned.
- 3-Hydroxy-2-Methylpropanoate [mitochondrion] => 3-Hydroxy-2-Methylpropanoate [cytosol]. Transport of 3-Hydroxy-Isobutyrate, Mitochondrial, no gene assigned. no evidence found for such a reaction, difussion is assumed, as detected in blood, csf, urine, and saliva (HMDB00023).
- 3-Hydroxypropionate [cytosol] <=> 3-Hydroxypropionate [mitochondrion]. Transport of 3-Hydroxypropionate, Mitochondrial, no gene assigned.
- N-Acetyl-L-Glutamate [cytosol] <=> N-Acetyl-L-Glutamate [mitochondrion]. Transport of N-Acetyl-L-Glutamate, Mitochondrial, no gene assigned.
- H+ [mitochondrion] + Lipoamide [mitochondrion] <=> H+ [cytosol] + Lipoamide [cytosol]. Transport of Lipoamide, Mitochondrial, no gene assigned.
- L-Homoserine [mitochondrion] <=> L-Homoserine [cytosol]. Transport of L-Homoserine, Mitochondrial, no gene assigned.
- Phosphatidyl Glycerol Phosphate [mitochondrion] <=> Phosphatidyl Glycerol Phosphate [cytosol]. Transport of Phosphatidyl Glycerol Phosphate, Mitochondrial, no gene assigned.
- Prostaglandin E2 [mitochondrion] <=> Prostaglandin E2 [cytosol]. Transport of Prostaglandin E2, Mitochondrial, no gene assigned.
- Phosphatidylglycerol [mitochondrion] <=> Phosphatidylglycerol [cytosol]. Transport of Phosphatidylglycerol, Endoplasmatic Reticulum, no gene assigned.
- 2 H+ + 5-Formiminotetrahydrofolate <=> Ammonium + 5,10-Methenyltetrahydrofolate in the cytosol. Formiminotetrahydrofolate Cyclodeaminase (Ec 4.3.1.4), encoded by FTCD. taken from adipocyte model
- H+ [mitochondrion] + Keto-Phenylpyruvate [mitochondrion] <=> H+ [cytosol] + Keto-Phenylpyruvate [cytosol]. Transport of Phenylpyruvate via Proton Symport, Mitochondrial, encoded by (MPC2) and (MPC1). The authors conclude that mMpc1 and mMpc2 are essential components of the MPC in mammalian mitochondrial. Later it was determined that transport occurs primarily with symport of proton. Our current understanding is that two proteins, mitochondrial pyruvate carriers MPC1 and MPC2, form a hetero-oligomeric complex in the IMM to facilitate pyruvate transport. This step is required for mitochondrial pyruvate oxidation and carboxylation-critical reactions in intermediary metabolism that are dysregulated in several common diseases.
- 3-Methoxy-4-Hydroxymandelate [mitochondrion] => 3-Methoxy-4-Hydroxymandelate [cytosol]. Transport of 3-Methoxy-4-Hydroxymandelate, Mitochondrial, no gene assigned. Vanillylmandelic acid is instead formed in the liver by oxidation of 3-methoxy-4-hydroxyphenylglycol catalyzed by alcohol and aldehyde dehydrogenases. Compared to intraneuronal deamination, extraneuronal O-methylation of norepinephrine and epinephrine to metanephrines represent minor pathways of metabolism. The single largest source of metanephrines is the adrenal medulla. Similarly, pheochromocytoma tumor cells produce large amounts of metanephrines from catecholamines leaking from stores. Thus, these metabolites are particularly useful for detecting pheochromocytomas. The large contribution 
- 2-Methylbutyrylglycine [mitochondrion] => 2-Methylbutyrylglycine [cytosol]. 2-Methylbutyrylglycine Transport, Mitochondrial, no gene assigned. Normal human urine contains small amounts (less than 4 mg/g of creatinine) of 2-ethylhydracrylic acid, formed, we believe, by a previously undisclosed endogenous catabolic pathway for the oxidation of a newly described series of R metabolites of isoleucine. 2. Urinary excretion of 2-ethylhydracrylic acid is variably increased in defects of isoleucine oxidation at distal steps in the catabolic pathway (3-oxoacyl-CoA thiolase deficiency and methylmalonyl-CoA mutase deficiency) and is diminished when proximal steps of the oxidative pathway are blocked as in branched-chain oxo acid decarboxylase d
- 3-Methylcrotonoylglycine [mitochondrion] => 3-Methylcrotonoylglycine [cytosol]. 3-Methyl-Crotonyl-Glycine Transport, Mitochondrial, no gene assigned.
- Isovalerylglycine [mitochondrion] => Isovalerylglycine [cytosol]. Isovalerylglycine Transport, Mitochondrial, no gene assigned.
- N-Acetyl-Tyrosine [mitochondrion] => N-Acetyl-Tyrosine [cytosol]. Transport of N-Acetyl-Tyrosine into Cytosol, no gene assigned. N-acetyl-tyrosine is a urinary biomarker for IEMs
- 3-O-Methyldopa [cytosol] => 3-O-Methyldopa [mitochondrion]. Transport of 3-Methoxy-Tyrosine into Mitochondrial, no gene assigned. Aromatic l-aminoacid decarboxylase (AADC) deficiency is a neurotransmitter defect leading to a combined deficiency of catecholamines and serotonin. Patients are usually detected in infancy due to developmental delay, hypotonia, and extrapyramidal movements. Diagnosis is based on an abnormal neurotransmitter metabolite profile in CSF and reduced AADC activity in plasma. An elevation of vanillactic acid (VLA) has been described as the only abnormality detected in organic acid analysis (OA) of urine. We report a patient who presented in the neonatal period with lethargy, hypotonia, metabolic acid
- N-Acetylvanilalanine [mitochondrion] => N-Acetylvanilalanine [cytosol]. Transport of Acetyl-Vanilalanine, no gene assigned. Aromatic l-aminoacid decarboxylase (AADC) deficiency is a neurotransmitter defect leading to a combined deficiency of catecholamines and serotonin. Patients are usually detected in infancy due to developmental delay, hypotonia, and extrapyramidal movements. Diagnosis is based on an abnormal neurotransmitter metabolite profile in CSF and reduced AADC activity in plasma. An elevation of vanillactic acid (VLA) has been described as the only abnormality detected in organic acid analysis (OA) of urine. We report a patient who presented in the neonatal period with lethargy, hypotonia, metabolic acid
- 2-Methyl-3-Hydroxy-Butyrate [mitochondrion] => 2-Methyl-3-Hydroxy-Butyrate [cytosol]. Transport of 2-Methyl-3-Hydroxy-Butyrate, Mitochondrial, no gene assigned. no evidence found for such a reaction, difussion is assumed, as detected in urine (HMDB00354).
- 2-Methyl-3-Oxo-Valerate [mitochondrion] => 2-Methyl-3-Oxo-Valerate [cytosol]. Transport of 2-Methyl-3-Oxo-Valerate, Mitochondrial, no gene assigned. no evidence found for such a reaction, difussion is assumed, as detected in urine (HMDB00408).
- 3-Methyl-Glutaconate [mitochondrion] => 3-Methyl-Glutaconate [cytosol]. Transport of 3-Methyl-Glutaconate, Mitochondrial, no gene assigned. no evidence found for such a reaction, difussion is assumed, as detected in urine (HMDB00522).
- Propionyl-Glycine [mitochondrion] => Propionyl-Glycine [cytosol]. Transport of Propionyl-Glycine, Mitochondrial, no gene assigned. no evidence found for such a reaction, diffusion is assuemd as detected in urine (HMDB00783).
- Tiglyl Glycine [mitochondrion] => Tiglyl Glycine [cytosol]. Transport of Tiglylglycine, Mitochondrial, no gene assigned. no evidence found for such a reaction, difussion is assumed, as detected in urine (HMDB00959).
- 3-Hydroxy-Glutarate [mitochondrion] => 3-Hydroxy-Glutarate [cytosol]. Transport of 3-Hydroxy-Glutarate, Mitochondrial, no gene assigned. no evidence found for such reaction, but detected in urine (HMDB00428)
- Glutaconate [mitochondrion] => Glutaconate [cytosol]. Transport of Glutaconate, Mitochondrial, no gene assigned. no evidence found for such reaction, but detected in urine (HMDB00620)
- 3-Hydroxyisovaleric Acid [mitochondrion] => 3-Hydroxyisovaleric Acid [cytosol]. Transport of 3-Hydroxy-Isovalerate, Mitochondrial, no gene assigned. no evidence found for such reaction, but detected in blood, urine, feces, and csf (HMDB00754)
- 4-Hydroxy-Butyrate [mitochondrion] => 4-Hydroxy-Butyrate [cytosol]. Transport of 4-Hydroxy-Butyrate, Mitochondrial, no gene assigned. no evidence found for such reaction, but detected in urine (HMDB00710)
- H+ [cytosol] + 7Z,10Z-Hexadecadienoic Acid [mitochondrion] => H+ [mitochondrion] + 7Z,10Z-Hexadecadienoic Acid [cytosol]. Transport of 7Z, 10Z-Hexadecadienoic Acid into Cytosol, encoded by UCP1.
- H+ [cytosol] + (Z,Z,Z)-7,10,13-Hexadecatrienoic Acid [mitochondrion] => H+ [mitochondrion] + (Z,Z,Z)-7,10,13-Hexadecatrienoic Acid [cytosol]. Transport of 7, 10, 13-Hexadecatrienoic Acid into Cytosol, encoded by UCP1.
- H+ [cytosol] + Trans-Delta-2-Heptadecanoic Acid [mitochondrion] => H+ [mitochondrion] + Trans-Delta-2-Heptadecanoic Acid [cytosol]. Transport of Trans-Delta-2-Heptadecanoic Acid, Mitochondrial, encoded by UCP1.
- H+ [cytosol] + 5,8,11,14,17-Eicosapentenoic Acid [mitochondrion] => H+ [mitochondrion] + 5,8,11,14,17-Eicosapentenoic Acid [cytosol]. Transport of 5, 8, 11, 14, 17-Eicosapentenoic Acid, Mitochondrial, encoded by UCP1.
- Isobutyrylglycine [mitochondrion] => Isobutyrylglycine [cytosol]. Transport of Isobutyrylglycine into Cytosol, no gene assigned. Following accumulation of acylcarnitines C5DC and C4, of 3-hydroxyglutaric acid and isobutyrylglycine in body fluids, sequence analysis in the GCDH gene revealed homozygosity for a missense mutation in exon 6, c.482G>A, p.Arg161Gln, which had been reported in GA (glutaric aciduria) 1 before. No evidence found for such reaction, but detected in urine (HMDB00730).
- N-Acetyl-L-Cysteine [mitochondrion] <=> N-Acetyl-L-Cysteine [cytosol]. Transport of N-Acetyl-L-Cysteine into Cytosol, no gene assigned. NAC (N-acetyl-L-cysteine), however, is a membrane-permeable cysteine precursor that does not require active transport and delivers cysteine to the cell in a unique way (Fig. 1) (Sen 1997). After free NAC enters a cell, it is rapidly hydrolyzed to release cysteine, a precursor of GSH. GSH is synthesized by the coactions of c-glutamylcysteine synthetase and GSH synthetase. The synthesis of GSH is limited by the availability of substrates